One subsystem of AGORA2 Acinetobacter baumannii Ab44444, a genome-scale metabolic model of Acinetobacter baumannii Ab44444, version 2.01: 13 reactions and 14 genes.

reaction | equation | compartment | EC | gene rule | PMID
4-amino-5-hydroxymethyl-2-methylpyrimidine synthetase | 5-amino-1-(5-phospho-D-ribosyl)imidazole + Water -> 4-Amino-5-hydroxymethyl-2-methylpyrimidine + glycolaldehyde + 0.5 O2 + hydrogenphosphate | cytosol | - | W9M_RS20480 | -
hydroxymethylpyrimidine kinase (ATP) | 4-Amino-5-hydroxymethyl-2-methylpyrimidine + ATP -> 4-Amino-2-methyl-5-phosphomethylpyrimidine + ADP + proton | cytosol | 2.7.1.49 | W9M_RS10355 | -
phosphomethylpyrimidine kinase | 4-Amino-2-methyl-5-phosphomethylpyrimidine + ATP -> 2-Methyl-4-amino-5-hydroxymethylpyrimidine diphosphate + ADP | cytosol | 2.7.4.7 | 1168591.3.1251_18.peg | -
thiamine-phosphate diphosphorylase | 2-Methyl-4-amino-5-hydroxymethylpyrimidine diphosphate + 4-Methyl-5-(2-phosphoethyl)-thiazole + proton -> Diphosphate + Thiamin monophosphate | cytosol | 2.5.1.3 | W9M_RS08700 | -
thiamine-phosphate kinase | ATP + Thiamin monophosphate -> ADP + Thiamine diphosphate | cytosol | 2.7.4.16 | W9M_RS04450 | -
Thiamine-phosphate diphosphorylase | 2-Methyl-4-amino-5-hydroxymethylpyrimidine diphosphate + 4-Methyl-5-[2-(phosphonooxy)ethyl]-1,3-thiazole-2-carboxylate + 2 proton <-> Carbon dioxide + Diphosphate + Thiamin monophosphate | cytosol | - | 1168591.3.925_5.peg | -
4-amino-2-methyl-5-phosphomethylpyrimidine synthetase | 5-amino-1-(5-phospho-D-ribosyl)imidazole + Water + Nicotinamide adenine dinucleotide -> 4-Amino-2-methyl-5-phosphomethylpyrimidine + 2 Formate + 3 proton + Nicotinamide adenine dinucleotide - reduced | cytosol | - | - | -
4-amino-2-methyl-5-phosphomethylpyrimidine synthetase | 5-amino-1-(5-phospho-D-ribosyl)imidazole + S-Adenosyl-L-methionine -> 4-Amino-2-methyl-5-phosphomethylpyrimidine + carbon monoxide + 5-Deoxyadenosine + Formate + 2 proton + L-methionine | cytosol | - | 1168591.3.3293_16.peg | -
Glycine oxidase | Glycine + O2 -> Hydrogen peroxide + Iminoglycine | cytosol | 1.4.3.19 | 1168591.3.1327.peg | -
Thiazole synthase | 1-deoxy-D-xylulose 5-phosphate + Iminoglycine + Thiocarboxy-[ThiS protein] <-> 2-[(2R,5Z)-2-Carboxy-4-methylthiazol-5(2H)-ylidene]ethyl phosphate + 2 Water + proton + [ThiS protein] | cytosol | - | 1168591.3.1630.peg | -
Glycine oxidase | Glycine + Water + O2 -> glyoxylate + Hydrogen peroxide + Ammonium | cytosol | 1.4.3.19, 1.4.3.3 | W9M_RS10760 | -
hydroxyethylthiazole kinase | 4-Methyl-5-(2-hydroxyethyl)-thiazole + ATP -> 4-Methyl-5-(2-phosphoethyl)-thiazole + ADP + proton | cytosol | 2.7.1.50 | W9M_RS13155 | -
thiazole phosphate synthesis | ATP + L-cysteine + 1-deoxy-D-xylulose 5-phosphate + L-tyrosine -> 4-Hydroxy-benzyl alcohol + 4-Methyl-5-(2-phosphoethyl)-thiazole + L-alanine + AMP + Carbon dioxide + Water + proton + Diphosphate | cytosol | - | unknown gene and W9M_RS16840 and unknown gene and W9M_RS12275 and W9M_RS12270 and unknown gene | -

Subsystem: Thiamine metabolism